SRR9205890.asm1 (Gibbons-Lab/2021_microbiome_course_data): Propanoate metabolism
Organism: an organism or community that the file does not name
5 reactions and 6 genes.
The model file names no subsystems; reactions are grouped by the subsystem or pathway that their identifiers have in BiGG, VMH, KEGG or MetaCyc, so a group may be only a fragment of its pathway.

- ATP + CoA + Propionate (n-C3:0) -> AMP + Propanoyl-CoA + Diphosphate in the cytosol. Acetyl-CoA synthase (propionate) (EC 6.2.1.17), encoded by k141_25_89 or k141_35_50. MetaNetX MNXR95222.
- CoA + Propionyladenylate <-> AMP + Propanoyl-CoA in the cytosol. PACPT_1, encoded by k141_25_89 or k141_35_50.
- ATP + Bicarbonate + Propanoyl-CoA -> ADP + H+ + (S)-Methylmalonyl-CoA + Phosphate in the cytosol. Propionyl-CoA carboxylase (EC 6.4.1.3), encoded by k141_10_6 or k141_28_90 or k141_49_59 or (k141_10_6 and k141_28_89). Rhea 23720, 23721; KEGG R01859; MetaNetX MNXR103100.
- ATP + Propionate (n-C3:0) <-> Propionyladenylate + Diphosphate in the cytosol. APAT_1, encoded by k141_25_89 or k141_35_50.
- CoA + (S)-Methylmalonate semialdehyde + NAD+ -> CO2 + NADH + Propanoyl-CoA in the cytosol. (S)-Methylmalonate semialdehyde:NAD+ oxidoreductase (CoA-propanoylating) (EC 1.2.1.27), no gene assigned. Rhea 31047, 31048; KEGG R00935; MetaNetX MNXR101666.

Genes: k141_25_89, k141_35_50, k141_10_6, k141_28_90, k141_49_59, k141_28_89